AGORA2 Erysipelothrix rhusiopathiae SY1027: Pentose and glucuronate interconversions
Organism: Erysipelothrix rhusiopathiae SY1027
3 reactions and 4 genes.

reaction | equation | compartment | EC | gene rule | PMID
L-arabinitol:NADP oxidoreductase | L-arabinitol + NADP+ <-> L-arabinose + H+ + NADPH | cytosol | 1.1.1.21 | K210_RS06825 or K210_RS01255 | -
2-dehydro-3-deoxygluconokinase | 2-Dehydro-3-deoxy-D-gluconate + ATP -> 2-Dehydro-3-deoxy-D-gluconate 6-phosphate + ADP + H+ | cytosol | 2.7.1.178, 2.7.1.45 | K210_RS03885 | -
L-ribulose-phosphate 4-epimerase | L-Ribulose 5-phosphate <-> D-xylulose 5-phosphate(2-) | cytosol | 5.1.3.4 | K210_RS01315 | -